Gut microbiome atlas model msp_0229: Pentose phosphate pathway
Organism: Prevotella sp. 885 (metagenomic species pangenome msp_0229)
11 reactions.
The model file names no subsystems; reactions are grouped by the subsystem or pathway that their identifiers have in BiGG, VMH, KEGG or MetaCyc, so a group may be only a fragment of its pathway.

- ATP + D-Ribose -> ADP + ribose-5-phosphate in the cytosol. ATP:D-ribose 5-phosphotransferase (EC 2.7.1.15), no gene assigned.
- ATP + ribose-5-phosphate -> AMP + PRPP in the cytosol. ATP:D-ribose-5-phosphate pyrophosphotransferase (EC 2.7.6.1), no gene assigned.
- ribose-5-phosphate <-> D-Ribulose5-phosphate in the cytosol. D-Ribose-5-phosphate ketol-isomerase (EC 5.3.1.6), no gene assigned.
- D-Ribulose5-phosphate <-> D-Xylulose5-phosphate in the cytosol. D-Ribulose-5-phosphate 3-epimerase (EC 5.1.3.1), no gene assigned.
- Ribose 1-phosphate <-> ribose-5-phosphate in the cytosol. D-Ribose 1,5-phosphomutase (EC 5.4.2.2, 5.4.2.7), no gene assigned.
- deoxyribose-5-phosphate <-> Acetaldehyde + Glyceraldehyde3-phosphate in the cytosol. 2-Deoxy-D-ribose-5-phosphate acetaldehyde-lyase (EC 4.1.2.4), no gene assigned.
- Glyceraldehyde3-phosphate + Sedoheptulose7-phosphate -> ribose-5-phosphate + D-Xylulose5-phosphate in the cytosol. Sedoheptulose-7-phosphate:D-glyceraldehyde-3-phosphate (EC 2.2.1.1), no gene assigned.
- ATP + 2-keto-3-deoxygluconate -> ADP + 2-Keto-3-deoxy-6-phosphogluconate in the cytosol. ATP:2-dehydro-3-deoxy-D-gluconate 6-phosphotransferase (EC 2.7.1.45), no gene assigned.
- H2O + 6-phospho-D-glucono-1-5-lactone -> H+ + 6-Phospho-D-gluconate in the cytosol. 6-Phospho-D-glucono-1,5-lactone lactonohydrolase (EC 3.1.1.31), no gene assigned.
- ADP + deoxyribose-5-phosphate <-> ATP + Thyminose in the cytosol. Deoxyribokinase (EC 2.7.1.15), no gene assigned.
- ATP + Glycerate -> ADP + 2-Phospho-D-glycerate in the cytosol. glycerate kinase (EC 2.7.1.31), no gene assigned.